One subsystem of GCA_000018045.1 (dienerlab/2026_strain_course), a genome-scale metabolic model of an organism or community that the file does not name: 10 reactions and 6 genes.

reaction | equation | compartment | EC | gene rule | PMID
sn-Glycerol-3-phosphate:NAD+ 2-oxidoreductase | H+ + NADH + Glycerone-phosphate -> NAD + Glycerol-3-phosphate | cytosol | 1.1.1.94 | CP000822_1_4203 | -
ADP-glucose:sn-glycerol-3-phosphate 2-b-D-glucosyltransferase | H+ + Glycerol-3-phosphate + ADPglucose <-> ADP + 2-(beta-D-Glucosyl)-sn-glycerol 3-phosphate | cytosol | 2.4.1.213 | CP000822_1_887 | -
2-(beta-D-glucosyl)-sn-glycerol-3-phosphate phosphohydrolase | H2O + 2-(beta-D-Glucosyl)-sn-glycerol 3-phosphate -> Phosphate + H+ + 2-(beta-D-Glucosyl)-sn-glycerol | cytosol | 3.1.3.69 | - | -
sn-Glycerol-3-phosphate:NADP+ 2-oxidoreductase | H+ + NADPH + Glycerone-phosphate -> NADP + Glycerol-3-phosphate | cytosol | 1.1.1.94 | CP000822_1_4203 | -
ATP:alpha-D-glucose-1-phosphate adenylyltransferase | ATP + Glucose-1-phosphate <-> PPi + ADPglucose | cytosol | 2.7.7.27 | CP000822_1_4027 | -
alpha-D-Glucose 1-phosphate 1,6-phosphomutase | Glucose-1-phosphate <-> D-glucose-6-phosphate | cytosol | 5.4.2.2 | CP000822_1_2044 or CP000822_1_615 | -
D-Ribose 1,5-phosphomutase | Ribose 1-phosphate <-> ribose-5-phosphate | cytosol | 5.4.2.2 | CP000822_1_2044 or CP000822_1_2838 or CP000822_1_615 | -
alpha-D-Hexose 1-phosphate 1,6-phosphomutase | alpha-D-Hexose 1-phosphate <-> alpha-D-Hexose 6-phosphate | cytosol | 5.4.2.2 | CP000822_1_2044 or CP000822_1_615 | -
alpha-D-glucose 1,6-phosphomutase | Glucose-1-phosphate <-> beta-D-Glucose 6-phosphate | cytosol | 5.4.2.2 | CP000822_1_2044 or CP000822_1_615 | -
D-Ribose 1,5-phosphomutase | Ribose 1-phosphate <-> alpha-D-Ribose 5-phosphate | cytosol | 5.4.2.2 | CP000822_1_2044 or CP000822_1_2838 or CP000822_1_615 | -

Genes: CP000822_1_4203, CP000822_1_4027, CP000822_1_2044, CP000822_1_615, CP000822_1_2838, CP000822_1_887

Subsystem: glucosylglycerol biosynthesis